Cell wall biosynthesis in Latilactobacillus sakei
Subsystem of Latilactobacillus_sakei_ELA214391_testmultiplegenomes (TheMEMOLab/SalmonMicrobialGenomeAtlas_SMGA), a genome-scale metabolic model of Latilactobacillus sakei. It holds 60 reactions and 28 genes.

reaction | equation | compartment | EC | gene rule | PMID
N-Acetyl-D-glucosamine(anhydrous)N-Acetylmuramyl-tripeptide amidase | N-Acetyl-D-glucosamine(anhydrous)N-Acetylmuramyl-tripeptide + H2O => L-alanine-D-glutamate-meso-2,6-diaminoheptanedioate + N-Acetyl-D-glucosamine(anhydrous)N-Acetylmuramic acid | cytosol | - | Latilactobacillus_sakei_ELA214391__testmultiplegenomes.RAST.CDS.926 or Latilactobacillus_sakei_ELA214391__testmultiplegenomes.RAST.CDS.1670 | -
anhydrous-N-Acetylmuramyl-tripeptide amidase | 1,6-anhydrous-N-Acetylmuramyl-tripeptide + H2O => L-alanine-D-glutamate-meso-2,6-diaminoheptanedioate + 1,6-anhydrous-N-Acetylmuramate | cytosol | - | Latilactobacillus_sakei_ELA214391__testmultiplegenomes.RAST.CDS.1670 or Latilactobacillus_sakei_ELA214391__testmultiplegenomes.RAST.CDS.926 | -
anhydrous-N-Acetylmuramyl-tetrapeptide amidase | 1,6-anhydrous-N-Acetylmuramyl-tetrapeptide + H2O => L-alanine-D-glutamate-meso-2,6-diaminoheptanedioate-D-alanine + 1,6-anhydrous-N-Acetylmuramate | cytosol | - | Latilactobacillus_sakei_ELA214391__testmultiplegenomes.RAST.CDS.926 or Latilactobacillus_sakei_ELA214391__testmultiplegenomes.RAST.CDS.1670 | -
CDP-glycerol polyglycerophosphate glycerophosphotransferase | N-Acetyl-beta-D-mannosaminyl-1,4-N-acetyl-D- glucosaminyldiphosphoundecaprenol + 45 CDPglycerol <=> 45 CMP + 45 H+ + Prenol-45n teichoic acid | cytosol | - | Latilactobacillus_sakei_ELA214391__testmultiplegenomes.RAST.CDS.1616 or Latilactobacillus_sakei_ELA214391__testmultiplegenomes.RAST.CDS.1688 | -
D-alanine-polyphosphoribitol ligase | 45 D-alanine + 45 ATP + Prenol-45n teichoic acid => 45 AMP + 45 H2O + 45 Diphosphate + Prenol-45n teichoic acid-alanine substituted | cytosol | - | Latilactobacillus_sakei_ELA214391__testmultiplegenomes.RAST.CDS.426 and Latilactobacillus_sakei_ELA214391__testmultiplegenomes.RAST.CDS.427 and Latilactobacillus_sakei_ELA214391__testmultiplegenomes.RAST.CDS.429 | -
Polyglycerol-phosphate alpha-glucosyltransferase | Prenol-45n teichoic acid + 45 UDPglucose <=> 45 H+ + Prenol-45n teichoic acid-glucose substituted + 45 UDP | cytosol | - | Latilactobacillus_sakei_ELA214391__testmultiplegenomes.RAST.CDS.1618 or Latilactobacillus_sakei_ELA214391__testmultiplegenomes.RAST.CDS.1685 | -
glucosamine-1-phosphate N-acetyltransferase | Acetyl-CoA + D-Glucosamine 1-phosphate => N-Acetyl-D-glucosamine 1-phosphate + CoA + H+ | cytosol | 2.3.1.157, 2.3.1.4 | Latilactobacillus_sakei_ELA214391__testmultiplegenomes.RAST.CDS.1760 and Latilactobacillus_sakei_ELA214391__testmultiplegenomes.RAST.CDS.1760 | -
glutamine synthetase (uaaAgld) | ATP + Ammonium + Undecaprenyl-diphospho-N-acetylmuramoyl-(N-acetylglucosamine)-L-alanyl-D-glutamyl-L-lysyl-D-alanyl-D-alanine => ADP + H+ + phosphate + Undecaprenyl-diphospho-N-acetylmuramoyl-(N-acetylglucosamine)-L-alanyl-D-glutaminyl-L-lysyl-D-alanyl-D-alanine | cytosol | 6.3.1.2 | Latilactobacillus_sakei_ELA214391__testmultiplegenomes.RAST.CDS.1432 | -
murein D,D-carboxypeptidase (murein5px4p) (periplasm) | H2O + two disacharide linked murein units, pentapeptide crosslinked tetrapeptide (A2pm->D-ala) (middle of chain) <=> D-alanine + two disacharide linked murein units, tetrapeptide corsslinked tetrapeptide (A2pm->D-ala) (middle of chain) | cytosol | - | Latilactobacillus_sakei_ELA214391__testmultiplegenomes.RAST.CDS.311 or Latilactobacillus_sakei_ELA214391__testmultiplegenomes.RAST.CDS.1761 | -
murein D,D-carboxypeptidase (murein5p4p) (periplasm) | H2O + two linked disacharide pentapeptide and tetrapeptide murein units (uncrosslinked, middle of chain) <=> D-alanine + two linked disacharide tetrapeptide murein units (uncrosslinked, middle of chain) | cytosol | - | Latilactobacillus_sakei_ELA214391__testmultiplegenomes.RAST.CDS.311 or Latilactobacillus_sakei_ELA214391__testmultiplegenomes.RAST.CDS.1761 | -
Myristoyl-lipoteichoic acid synthesis n=24 unlinked D-alanine substituted | 24 D-alanine + 24 ATP + Myristoyllipoteichoic acid (n=24), linked, unsubstituted => 24 AMP + 24 H2O + Myristoyllipoteichoic acid (n=24), linked, D-alanine substituted + 24 Diphosphate | cytosol | - | Latilactobacillus_sakei_ELA214391__testmultiplegenomes.RAST.CDS.429 | -
Palmitoyl-lipoteichoic acid synthesis n=24 unlinked D-alanine substituted | 24 D-alanine + 24 ATP + Palmitoyllipoteichoic acid (n=24), linked, unsubstituted => 24 AMP + 24 H2O + Palmitoyllipoteichoic acid (n=24), linked, D-alanine substituted + 24 Diphosphate | cytosol | - | Latilactobacillus_sakei_ELA214391__testmultiplegenomes.RAST.CDS.429 | -
Stearoyl-lipoteichoic acid synthesis n=24 unlinked D-alanine substituted | 24 D-alanine + 24 ATP + Stearoyllipoteichoic acid (n=24), linked, unsubstituted => 24 AMP + 24 H2O + 24 Diphosphate + Stearoyllipoteichoic acid (n=24), linked, D-alanine substituted | cytosol | - | Latilactobacillus_sakei_ELA214391__testmultiplegenomes.RAST.CDS.429 | -
Anteisopentadecanoyl-lipoteichoic acid synthesis n=24 unlinked D-alanine substituted | Anteisopentadecanoyllipoteichoic acid (n=24), linked, unsubstituted + 24 D-alanine + 24 ATP => Anteisopentadecanoyllipoteichoic acid (n=24), linked, D-alanine substituted + 24 AMP + 24 H2O + 24 Diphosphate | cytosol | - | Latilactobacillus_sakei_ELA214391__testmultiplegenomes.RAST.CDS.429 | -
Anteisoheptadecanoyl-lipoteichoic acid synthesis n=24 unlinked D-alanine substituted | Anteisoheptadecanoyllipoteichoic acid (n=24), linked, unsubstituted + 24 D-alanine + 24 ATP => Anteisoheptadecanoyllipoteichoic acid (n=24), linked, D-alanine substituted + 24 AMP + 24 H2O + 24 Diphosphate | cytosol | - | Latilactobacillus_sakei_ELA214391__testmultiplegenomes.RAST.CDS.429 | -
Isotetradecanoyl-lipoteichoic acid synthesis n=24 unlinked D-alanine substituted | 24 D-alanine + 24 ATP + Isotetradecanoyllipoteichoic acid (n=24), linked, unsubstituted => 24 AMP + 24 H2O + Isotetradecanoyllipoteichoic acid (n=24), linked, D-alanine substituted + 24 Diphosphate | cytosol | - | Latilactobacillus_sakei_ELA214391__testmultiplegenomes.RAST.CDS.429 | -
Isopentadecanoyl-lipoteichoic acid synthesis n=24 unlinked D-alanine substituted | 24 D-alanine + 24 ATP + Isopentadecanoyllipoteichoic acid (n=24), linked, unsubstituted => 24 AMP + 24 H2O + Isopentadecanoyllipoteichoic acid (n=24), linked, D-alanine substituted + 24 Diphosphate | cytosol | - | Latilactobacillus_sakei_ELA214391__testmultiplegenomes.RAST.CDS.429 | -
Isohexadecanoyl-lipoteichoic acid synthesis n=24 unlinked D-alanine substituted | 24 D-alanine + 24 ATP + Isohexadecanoyllipoteichoic acid (n=24), linked, unsubstituted => 24 AMP + 24 H2O + Isohexadecanoyllipoteichoic acid (n=24), linked, D-alanine substituted + 24 Diphosphate | cytosol | - | Latilactobacillus_sakei_ELA214391__testmultiplegenomes.RAST.CDS.429 | -
Isoheptadecanoyl-lipoteichoic acid synthesis n=24 unlinked D-alanine substituted | 24 D-alanine + 24 ATP + Isoheptadecanoyllipoteichoic acid (n=24), linked, unsubstituted => 24 AMP + 24 H2O + Isoheptadecanoyllipoteichoic acid (n=24), linked, D-alanine substituted + 24 Diphosphate | cytosol | - | Latilactobacillus_sakei_ELA214391__testmultiplegenomes.RAST.CDS.429 | -
murein D,D-endopeptidase (murein4px4px4p) (periplasm) | H2O + three disacharide linked murein units (tetrapeptide crosslinked tetrapeptide (A2pm->D-ala) & tetrapeptide corsslinked tetrapepti... <Preview truncated at 128 characters> <=> three disacharide linked murein units (tetrapeptide crosslinked tetrapeptide (A2pm->D-ala), one uncrosslinked tetrapaptide) (mid... <Preview truncated at 128 characters> | cytosol | - | Latilactobacillus_sakei_ELA214391__testmultiplegenomes.RAST.CDS.311 or Latilactobacillus_sakei_ELA214391__testmultiplegenomes.RAST.CDS.1761 | -
phosphoglucosamine mutase | D-Glucosamine 1-phosphate <=> D-Glucosamine 6-phosphate | cytosol | 5.4.2.10 | Latilactobacillus_sakei_ELA214391__testmultiplegenomes.RAST.CDS.1468 or Latilactobacillus_sakei_ELA214391__testmultiplegenomes.RAST.CDS.546 | -
DTDP-4-Dehydrorhamnose 3, 5-Epimerase | dTDP-4-dehydro-6-deoxy-alpha-D-glucose(2-) => dTDP-4-dehydro-6-deoxy-L-mannose(2-) | cytosol | 5.1.3.13 | - | -
myristoyl-lipoteichoic acid synthesis (n=24), linked, unsubstituted | 24 CDPglycerol + Diglucosyl-1,2 dimyristoylglycerol <=> 24 CMP + 24 H+ + Myristoyllipoteichoic acid (n=24), linked, unsubstituted | cytosol | - | Latilactobacillus_sakei_ELA214391__testmultiplegenomes.RAST.CDS.1688 or Latilactobacillus_sakei_ELA214391__testmultiplegenomes.RAST.CDS.1616 | -
Myristoyl-lipoteichoic acid synthesis n=24 linked glucose substituted | Myristoyllipoteichoic acid (n=24), linked, unsubstituted + 24 UDPglucose <=> 24 H+ + Myristoyllipoteichoic acid (n=24), linked, glucose substituted + 24 UDP | cytosol | - | Latilactobacillus_sakei_ELA214391__testmultiplegenomes.RAST.CDS.1618 or Latilactobacillus_sakei_ELA214391__testmultiplegenomes.RAST.CDS.1685 | -
myristoyl-lipoteichoic acid synthesis (n=24), linked, N-acetylglucosamine substituted | Myristoyllipoteichoic acid (n=24), linked, unsubstituted + 24 UDP-N-acetyl-alpha-D-glucosamine(2-) <=> 24 H+ + Myristoyllipoteichoic acid (n=24), linked, N-acetyl-D-glucosamine + 24 UDP | cytosol | - | Latilactobacillus_sakei_ELA214391__testmultiplegenomes.RAST.CDS.516 | -
palmitoyl-lipoteichoic acid synthesis (n=24), linked, unsubstituted | 24 CDPglycerol + Diglucosyl-1,2 dipalmitoylglycerol <=> 24 CMP + 24 H+ + Palmitoyllipoteichoic acid (n=24), linked, unsubstituted | cytosol | - | Latilactobacillus_sakei_ELA214391__testmultiplegenomes.RAST.CDS.1688 or Latilactobacillus_sakei_ELA214391__testmultiplegenomes.RAST.CDS.1616 | -
Palmitoyl-lipoteichoic acid synthesis n=24 linked glucose substituted | Palmitoyllipoteichoic acid (n=24), linked, unsubstituted + 24 UDPglucose <=> 24 H+ + Palmitoyllipoteichoic acid (n=24), linked, glucose substituted + 24 UDP | cytosol | - | Latilactobacillus_sakei_ELA214391__testmultiplegenomes.RAST.CDS.1618 or Latilactobacillus_sakei_ELA214391__testmultiplegenomes.RAST.CDS.1685 | -
palmitoyl-lipoteichoic acid synthesis (n=24), linked, N-acetylglucosamine substituted | Palmitoyllipoteichoic acid (n=24), linked, unsubstituted + 24 UDP-N-acetyl-alpha-D-glucosamine(2-) <=> 24 H+ + Palmitoyllipoteichoic acid (n=24), linked, N-acetyl-D-glucosamine + 24 UDP | cytosol | - | Latilactobacillus_sakei_ELA214391__testmultiplegenomes.RAST.CDS.516 | -
stearoyl-lipoteichoic acid synthesis (n=24), linked, unsubstituted | 24 CDPglycerol + Diglucosyl-1,2 distearoylglycerol <=> 24 CMP + 24 H+ + Stearoyllipoteichoic acid (n=24), linked, unsubstituted | cytosol | - | Latilactobacillus_sakei_ELA214391__testmultiplegenomes.RAST.CDS.1688 or Latilactobacillus_sakei_ELA214391__testmultiplegenomes.RAST.CDS.1616 | -
Stearoyl-lipoteichoic acsd synthesis n=24 linked glucose substituted | Stearoyllipoteichoic acid (n=24), linked, unsubstituted + 24 UDPglucose <=> 24 H+ + Stearoyllipoteichoic acid (n=24), linked, glucose substituted + 24 UDP | cytosol | - | Latilactobacillus_sakei_ELA214391__testmultiplegenomes.RAST.CDS.1618 or Latilactobacillus_sakei_ELA214391__testmultiplegenomes.RAST.CDS.1685 | -
stearoyl-lipoteichoic acid synthesis (n=24), linked, N-acetylglucosamine substituted | Stearoyllipoteichoic acid (n=24), linked, unsubstituted + 24 UDP-N-acetyl-alpha-D-glucosamine(2-) <=> 24 H+ + Stearoyllipoteichoic acid (n=24), linked, N-acetyl-D-glucosamine + 24 UDP | cytosol | - | Latilactobacillus_sakei_ELA214391__testmultiplegenomes.RAST.CDS.516 | -
anteisopentadecanoyl-lipoteichoic acid synthesis (n=24), linked, unsubstituted | 24 CDPglycerol + Diglucosyl-1,2 dianteisopentadecanoylglycerol <=> Anteisopentadecanoyllipoteichoic acid (n=24), linked, unsubstituted + 24 CMP + 24 H+ | cytosol | - | Latilactobacillus_sakei_ELA214391__testmultiplegenomes.RAST.CDS.1616 or Latilactobacillus_sakei_ELA214391__testmultiplegenomes.RAST.CDS.1688 | -
anteisopentadecanoyl-lipoteichoic acid synthesis (n=24), linked, N-acetylglucosamine substituted | Anteisopentadecanoyllipoteichoic acid (n=24), linked, unsubstituted + 24 UDP-N-acetyl-alpha-D-glucosamine(2-) <=> Anteisopentadecanoyllipoteichoic acid (n=24), linked, N-acetyl-D-glucosamine + 24 H+ + 24 UDP | cytosol | - | Latilactobacillus_sakei_ELA214391__testmultiplegenomes.RAST.CDS.516 | -
anteisoheptadecanoyl-lipoteichoic acid synthesis (n=24), linked, unsubstituted | 24 CDPglycerol + Diglucosyl-1,2 dianteisoheptadecanoylglycerol <=> Anteisoheptadecanoyllipoteichoic acid (n=24), linked, unsubstituted + 24 CMP + 24 H+ | cytosol | - | Latilactobacillus_sakei_ELA214391__testmultiplegenomes.RAST.CDS.1616 or Latilactobacillus_sakei_ELA214391__testmultiplegenomes.RAST.CDS.1688 | -
isotetradecanoyl-lipoteichoic acid synthesis (n=24), linked, unsubstituted | 24 CDPglycerol + Diglucosyl-1,2 diisotetradecanoylglycerol <=> 24 CMP + 24 H+ + Isotetradecanoyllipoteichoic acid (n=24), linked, unsubstituted | cytosol | - | Latilactobacillus_sakei_ELA214391__testmultiplegenomes.RAST.CDS.1688 or Latilactobacillus_sakei_ELA214391__testmultiplegenomes.RAST.CDS.1616 | -
Isotetradecanoyl-lipoteichoic acid synthesis n=24 linked glucose substituted | Isotetradecanoyllipoteichoic acid (n=24), linked, unsubstituted + 24 UDPglucose <=> 24 H+ + Isotetradecanoyllipoteichoic acid (n=24), linked, glucose substituted + 24 UDP | cytosol | - | Latilactobacillus_sakei_ELA214391__testmultiplegenomes.RAST.CDS.1685 or Latilactobacillus_sakei_ELA214391__testmultiplegenomes.RAST.CDS.1618 | -
isotetradecanoyl-lipoteichoic acid synthesis (n=24), linked, N-acetylglucosamine substituted | Isotetradecanoyllipoteichoic acid (n=24), linked, unsubstituted + 24 UDP-N-acetyl-alpha-D-glucosamine(2-) <=> 24 H+ + Isotetradecanoyllipoteichoic acid (n=24), linked, N-acetyl-D-glucosamine + 24 UDP | cytosol | - | Latilactobacillus_sakei_ELA214391__testmultiplegenomes.RAST.CDS.516 | -
isopentadecanoyl-lipoteichoic acid synthesis (n=24), linked, unsubstituted | 24 CDPglycerol + Diglucosyl-1,2 diisopentadecanoylglycerol <=> 24 CMP + 24 H+ + Isopentadecanoyllipoteichoic acid (n=24), linked, unsubstituted | cytosol | - | Latilactobacillus_sakei_ELA214391__testmultiplegenomes.RAST.CDS.1616 or Latilactobacillus_sakei_ELA214391__testmultiplegenomes.RAST.CDS.1688 | -
isopentadecanoyl-lipoteichoic acid synthesis (n=24), linked, N-acetylglucosamine substituted | Isopentadecanoyllipoteichoic acid (n=24), linked, unsubstituted + 24 UDP-N-acetyl-alpha-D-glucosamine(2-) <=> 24 H+ + Isopentadecanoyllipoteichoic acid (n=24), linked, N-acetyl-D-glucosamine + 24 UDP | cytosol | - | Latilactobacillus_sakei_ELA214391__testmultiplegenomes.RAST.CDS.516 | -
isohexadecanoyl-lipoteichoic acid synthesis (n=24), linked, unsubstituted | 24 CDPglycerol + Diglucosyl-1,2 diisohexadecanoylglycerol <=> 24 CMP + 24 H+ + Isohexadecanoyllipoteichoic acid (n=24), linked, unsubstituted | cytosol | - | Latilactobacillus_sakei_ELA214391__testmultiplegenomes.RAST.CDS.1688 or Latilactobacillus_sakei_ELA214391__testmultiplegenomes.RAST.CDS.1616 | -
Isohexadecanoyl-lipoteichoic acid synthesis n=24 linked glucose substituted | Isohexadecanoyllipoteichoic acid (n=24), linked, unsubstituted + 24 UDPglucose <=> 24 H+ + Isohexadecanoyllipoteichoic acid (n=24), linked, glucose substituted + 24 UDP | cytosol | - | Latilactobacillus_sakei_ELA214391__testmultiplegenomes.RAST.CDS.1618 or Latilactobacillus_sakei_ELA214391__testmultiplegenomes.RAST.CDS.1685 | -
isohexadecanoyl-lipoteichoic acid synthesis (n=24), linked, N-acetylglucosamine substituted | Isohexadecanoyllipoteichoic acid (n=24), linked, unsubstituted + 24 UDP-N-acetyl-alpha-D-glucosamine(2-) <=> 24 H+ + Isohexadecanoyllipoteichoic acid (n=24), linked, N-acetyl-D-glucosamine + 24 UDP | cytosol | - | Latilactobacillus_sakei_ELA214391__testmultiplegenomes.RAST.CDS.516 | -
isoheptadecanoyl-lipoteichoic acid synthesis (n=24), linked, unsubstituted | 24 CDPglycerol + Diglucosyl-1,2 diisoheptadecanoylglycerol <=> 24 CMP + 24 H+ + Isoheptadecanoyllipoteichoic acid (n=24), linked, unsubstituted | cytosol | - | Latilactobacillus_sakei_ELA214391__testmultiplegenomes.RAST.CDS.1616 or Latilactobacillus_sakei_ELA214391__testmultiplegenomes.RAST.CDS.1688 | -
UDP-N-acetylmuramoyl-L-alanyl-D-glutamyl-L-lysine:alanyl-D-alanine | D-Alanyl-D-alanine + ATP + UDP-N-acetylmuramoyl-L-alanyl-gamma-D-glutamyl-L-lysine <=> ADP + H+ + phosphate + UDP-N-acetylmuramoyl-L-alanyl-gamma-D-glutamyl-L-lysyl-D-alanyl-D-alanine | cytosol | - | Latilactobacillus_sakei_ELA214391__testmultiplegenomes.RAST.CDS.1733 | -
phospho-N-acetylmuramoyl-pentapeptide-transferase (gamma-glutamate) | UDP-N-acetylmuramoyl-L-alanyl-gamma-D-glutamyl-L-lysyl-D-alanyl-D-alanine + Undecaprenyl phosphate => Undecaprenyl-diphospho-N-acetylmuramoyl-L-alanyl-gamma-D-glutamyl-L-lysyl-D-alanyl-D-alanine + UMP | cytosol | 2.7.8.13 | Latilactobacillus_sakei_ELA214391__testmultiplegenomes.RAST.CDS.814 | -
UDP-N-acetylglucosamine-N-acetylmuramyl-(pentapeptide)pyrophosphoryl-undecaprenol N-acetylglucosamine transferase | Undecaprenyl-diphospho-N-acetylmuramoyl-L-alanyl-gamma-D-glutamyl-L-lysyl-D-alanyl-D-alanine + UDP-N-acetyl-alpha-D-glucosamine(2-) => H+ + Undecaprenyl-diphospho-N-acetylmuramoyl-(N-acetylglucosamine)-L-alanyl-gamma-D-glutamyl-L-lysyl-D-alanyl-D-alanine + UDP | cytosol | 2.4.1.227 | Latilactobacillus_sakei_ELA214391__testmultiplegenomes.RAST.CDS.816 | -
glutamine synthetase (uaaGgla) | ATP + Ammonium + Undecaprenyl-diphospho-N-acetylmuramoyl-(N-acetylglucosamine)-L-alanyl-gamma-D-glutamyl-L-lysyl-D-alanyl-D-alanine => ADP + H+ + phosphate + Undecaprenyl-diphospho-N-acetylmuramoyl-(N-acetylglucosamine)-L-alanyl-D-isoglutaminyl-L-lysyl-D-alanyl-D-alanine | cytosol | 6.3.1.2, 6.3.5.- | Latilactobacillus_sakei_ELA214391__testmultiplegenomes.RAST.CDS.1432 | -
UDP-N-acetylenolpyruvoylglucosamine reductase | H+ + NADPH + UDP-N-acetyl-3-O-(1-carboxyvinyl)-D-glucosamine => NADP+ + UDP-N-acetylmuramate | cytosol | 1.3.1.98 | Latilactobacillus_sakei_ELA214391__testmultiplegenomes.RAST.CDS.1448 | -
UDP-N-acetylmuramoyl-L-alanine synthetase | L-alanine + ATP + UDP-N-acetylmuramate => ADP + H+ + phosphate + UDP-N-acetylmuramoyl-L-alanine | cytosol | 6.3.2.8 | Latilactobacillus_sakei_ELA214391__testmultiplegenomes.RAST.CDS.705 | -
UDP-N-acetylmuramoyl-L-alanyl-D-glutamate synthetase | ATP + D-Glutamate + UDP-N-acetylmuramoyl-L-alanine => ADP + H+ + phosphate + UDP-N-acetylmuramoyl-L-alanyl-D-glutamate | cytosol | 6.3.2.9 | Latilactobacillus_sakei_ELA214391__testmultiplegenomes.RAST.CDS.815 | -
UDP-N-acetylmuramoyl-L-alanyl-D-glutamate:L-lysine ligase | ATP + L-lysine + UDP-N-acetylmuramoyl-L-alanyl-D-glutamate <=> ADP + H+ + phosphate + UDP-N-acetylmuramoyl-L-alanyl-alpha-D-glutamyl-L-lysine | cytosol | - | Latilactobacillus_sakei_ELA214391__testmultiplegenomes.RAST.CDS.312 | -
UDP-N-acetylmuramoyl-L-alanyl-D-glutamyl-meso-2,6-diaminopimelate synthetase | meso-2,6-Diaminoheptanedioate + ATP + UDP-N-acetylmuramoyl-L-alanyl-D-glutamate => ADP + H+ + phosphate + UDP-N-acetylmuramoyl-L-alanyl-D-gamma-glutamyl-meso-2,6-diaminopimelate | cytosol | 6.3.2.13 | - | -
UDP-N-acetylmuramoyl-L-alanyl-D-glutamyl-meso-2,6-diaminopimeloyl-D-alanyl-D-alanine synthetase | D-Alanyl-D-alanine + ATP + UDP-N-acetylmuramoyl-L-alanyl-D-gamma-glutamyl-meso-2,6-diaminopimelate => ADP + H+ + phosphate + UDP-N-acetylmuramoyl-L-alanyl-D-glutamyl-meso-2,6-diaminopimeloyl-D-alanyl-D-alanine | cytosol | 6.3.2.10 | Latilactobacillus_sakei_ELA214391__testmultiplegenomes.RAST.CDS.1733 | -
phospho-N-acetylmuramoyl-pentapeptide-transferase (meso-2,6-diaminopimelate) | Undecaprenyl phosphate + UDP-N-acetylmuramoyl-L-alanyl-D-glutamyl-meso-2,6-diaminopimeloyl-D-alanyl-D-alanine => Undecaprenyl-diphospho-N-acetylmuramoyl-L-alanyl-D-glutamyl-meso-2,6-diaminopimeloyl-D-alanyl-D-alanine + UMP | cytosol | 2.7.8.13 | Latilactobacillus_sakei_ELA214391__testmultiplegenomes.RAST.CDS.814 | -
UDP-N-acetylglucosamine-N-acetylmuramyl-(pentapeptide)pyrophosphoryl-undecaprenol N-acetylglucosamine transferase | UDP-N-acetyl-alpha-D-glucosamine(2-) + Undecaprenyl-diphospho-N-acetylmuramoyl-L-alanyl-D-glutamyl-meso-2,6-diaminopimeloyl-D-alanyl-D-alanine => H+ + Undecaprenyl-diphospho-N-acetylmuramoyl-(N-acetylglucosamine)-L-ala-D-glu-meso-2,6-diaminopimeloyl-D-ala-D-ala + UDP | cytosol | 2.4.1.227 | Latilactobacillus_sakei_ELA214391__testmultiplegenomes.RAST.CDS.816 | -
glutamine synthetase (uaagmda) | ATP + Ammonium + Undecaprenyl-diphospho-N-acetylmuramoyl-(N-acetylglucosamine)-L-ala-D-glu-meso-2,6-diaminopimeloyl-D-ala-D-ala => ADP + H+ + phosphate + Undecaprenyl-diphospho-N-acetylmuramoyl-(N-acetylglucosamine)-L-alanyl-D-glutaminyl-meso-2,6-diaminopimeloyl-D-alanyl-D-alanine | cytosol | 6.3.1.2 | Latilactobacillus_sakei_ELA214391__testmultiplegenomes.RAST.CDS.1432 | -
Peptidoglycan subunit synthesis | Peptidoglycan polymer (n-1 subunits) + H+ + Undecaprenyl-diphospho-N-acetylmuramoyl-(N-acetylglucosamine)-L-ala-D-glu-meso-2,6-diaminopimeloyl-D-ala-D-ala => Peptidoglycan polymer (n subunits) + CO2 + Undecaprenyl diphosphate | cytosol | - | Latilactobacillus_sakei_ELA214391__testmultiplegenomes.RAST.CDS.977 or Latilactobacillus_sakei_ELA214391__testmultiplegenomes.RAST.CDS.448 or Latilactobacillus_sakei_ELA214391__testmultiplegenomes.RAST.CDS.689 | -
undecaprenyl-diphosphatase | H2O + Undecaprenyl diphosphate => H+ + phosphate + Undecaprenyl phosphate | cytosol | - | Latilactobacillus_sakei_ELA214391__testmultiplegenomes.RAST.CDS.1551 | -
UDP-N-acetylglucosamine:undecaprenylphosphate N-acetylglucosamine -1-phosphate transferase | UDP-N-acetyl-alpha-D-glucosamine(2-) + Undecaprenyl phosphate => UMP + Undecaprenyl diphospho N-acetyl-glucosamine | cytosol | - | Latilactobacillus_sakei_ELA214391__testmultiplegenomes.RAST.CDS.516 | -
UDP-N-acetylmuramoyl-L-alanyl-D-gamma-glutamyl-meso-2,6-diaminopimelate-D-alanine L,D-carboxypeptidase | H2O + UDP-N-acetylmuramoyl-L-alanyl-D-gamma-glutamyl-meso-2,6-diaminopimelate-D-alanine => D-alanine + UDP-N-acetylmuramoyl-L-alanyl-D-gamma-glutamyl-meso-2,6-diaminopimelate | cytosol | - | Latilactobacillus_sakei_ELA214391__testmultiplegenomes.RAST.CDS.846 | -

Genes: Latilactobacillus_sakei_ELA214391__testmultiplegenomes.RAST.CDS.516, Latilactobacillus_sakei_ELA214391__testmultiplegenomes.RAST.CDS.926, Latilactobacillus_sakei_ELA214391__testmultiplegenomes.RAST.CDS.1670, Latilactobacillus_sakei_ELA214391__testmultiplegenomes.RAST.CDS.426, Latilactobacillus_sakei_ELA214391__testmultiplegenomes.RAST.CDS.427, Latilactobacillus_sakei_ELA214391__testmultiplegenomes.RAST.CDS.429, Latilactobacillus_sakei_ELA214391__testmultiplegenomes.RAST.CDS.312, Latilactobacillus_sakei_ELA214391__testmultiplegenomes.RAST.CDS.1616, Latilactobacillus_sakei_ELA214391__testmultiplegenomes.RAST.CDS.1688, Latilactobacillus_sakei_ELA214391__testmultiplegenomes.RAST.CDS.1760, Latilactobacillus_sakei_ELA214391__testmultiplegenomes.RAST.CDS.1432, Latilactobacillus_sakei_ELA214391__testmultiplegenomes.RAST.CDS.311, Latilactobacillus_sakei_ELA214391__testmultiplegenomes.RAST.CDS.1761, Latilactobacillus_sakei_ELA214391__testmultiplegenomes.RAST.CDS.814, Latilactobacillus_sakei_ELA214391__testmultiplegenomes.RAST.CDS.977, Latilactobacillus_sakei_ELA214391__testmultiplegenomes.RAST.CDS.448, Latilactobacillus_sakei_ELA214391__testmultiplegenomes.RAST.CDS.689, Latilactobacillus_sakei_ELA214391__testmultiplegenomes.RAST.CDS.1468, Latilactobacillus_sakei_ELA214391__testmultiplegenomes.RAST.CDS.546, Latilactobacillus_sakei_ELA214391__testmultiplegenomes.RAST.CDS.1618, Latilactobacillus_sakei_ELA214391__testmultiplegenomes.RAST.CDS.1685, Latilactobacillus_sakei_ELA214391__testmultiplegenomes.RAST.CDS.1733, Latilactobacillus_sakei_ELA214391__testmultiplegenomes.RAST.CDS.816, Latilactobacillus_sakei_ELA214391__testmultiplegenomes.RAST.CDS.815, Latilactobacillus_sakei_ELA214391__testmultiplegenomes.RAST.CDS.705, Latilactobacillus_sakei_ELA214391__testmultiplegenomes.RAST.CDS.1448, Latilactobacillus_sakei_ELA214391__testmultiplegenomes.RAST.CDS.1551, Latilactobacillus_sakei_ELA214391__testmultiplegenomes.RAST.CDS.846